Phenylalanine metabolism in an organism or community that the file does not name
Subsystem of 709 (emmaatlls/git_repository_emma), a genome-scale metabolic model of an organism or community that the file does not name. It holds 3 reactions and 3 genes.
The model file names no subsystems; reactions are grouped by the subsystem or pathway that their identifiers have in BiGG, VMH, KEGG or MetaCyc, so a group may be only a fragment of its pathway.

reaction | equation | compartment | EC | gene rule | PMID
L-Phenylalanine carboxy-lyase | H+ + L-Phenylalanine => CO2 + Phenethylamine | cytosol | 4.1.1.28, 4.1.1.53 | BFONLB_03174 | -
Phenethylamine oxidase | H2O + O2 + Phenethylamine => Hydrogen peroxide + Ammonium + Phenylacetaldehyde | cytosol | 1.4.3.21, 1.4.3.22, 1.4.3.4, 1.4.3.6 | BFONLB_03531 | -
Phenylpyruvate:oxygen oxidoreductase (hydroxylating,decarboxylating) | O2 + Phenylpyruvate => 2-Hydroxyphenylacetate + CO2 | cytosol | 1.13.11.27 | BFONLB_05664 | -